AGORA2 Pseudomonas putida BIRD 1: Heme synthesis
Organism: Pseudomonas putida BIRD 1
9 reactions and 9 genes.
Reactions are grouped by the subsystem they have in other AGORA2 strains.

- Fe2+ + Protoporphyrin => 2 H+ + Protoheme in the cytoplasm. Ferrochelatase, Cytosol, encoded by PPUBIRD1_RS04025.
- Farnesyl diphosphate + H2O + Protoheme => Heme O + Diphosphate in the cytoplasm. Heme O synthase (EC 2.5.1.-), encoded by PPUBIRD1_RS04375 or PPUBIRD1_RS00680.
- L-Glutamate 1-semialdehyde <=> 5-Amino-4-oxopentanoate in the cytoplasm. glutamate-1-semialdehyde aminotransferase (EC 5.4.3.8), encoded by PPUBIRD1_RS23130.
- 2 5-Amino-4-oxopentanoate => 2 H2O + H+ + Porphobilinogen in the cytoplasm. Porphobilinogen Synthase (EC 4.2.1.24), encoded by PPUBIRD1_RS14345.
- H2O + 4 Porphobilinogen => Hydroxymethylbilane + 4 Ammonium in the cytoplasm. Hydroxymethylbilane Synthase (EC 2.5.1.61, 4.3.1.8), encoded by PPUBIRD1_RS01095.
- Hydroxymethylbilane => H2O + Uroporphyrinogen III in the cytoplasm. Uroporphyrinogen-Iii Synthase (EC 4.2.1.75), encoded by PPUBIRD1_RS01100.
- 4 H+ + Uroporphyrinogen III => 4 CO2 + Coproporphyrinogen III in the cytoplasm. Uroporphyrinogen Decarboxylase (Uroporphyrinogen Iii) (EC 4.1.1.37), encoded by PPUBIRD1_RS24565.
- Coproporphyrinogen III + 2 H+ + O2 => 2 CO2 + 2 H2O + Protoporphyrinogen IX in the cytoplasm. Coproporphyrinogen Oxidase (O2 Required) (EC 1.3.3.3), encoded by PPUBIRD1_RS00495.
- UroporphyrinogenI + 4 H+ => 4 CO2 + Coproporphyrinogen I in the cytoplasm. uroporphyrinogen decarboxylase (uroporphyrinogen I) (EC 4.1.1.37), encoded by PPUBIRD1_RS24565.